One subsystem of AGORA2 Acinetobacter baumannii OIFC087, a genome-scale metabolic model of Acinetobacter baumannii OIFC087, version 2.01: 16 reactions and 14 genes.

1. Deoxyribokinase, EC 2.7.1.15
   ATP + 2-deoxy-D-ribose → 2-deoxy-D-ribose 5-phosphate(2-) + ADP + H+  (cytosol)
   Genes: ACIN5087_RS15480
   Rhea 30874; KEGG R02750; MetaNetX MNXR97781

2. Sedoheptulose 1,7-bisphosphate D-glyceraldehyde-3-phosphate-lyase, EC 4.1.2.13
   Sedoheptulose 1,7-bisphosphate ⇌ Dihydroxyacetone phosphate + D-Erythrose 4-phosphate  (cytosol)
   Genes: ACIN5087_RS23065
   MetaNetX MNXR2186

3. Transaldolase, EC 2.2.1.2
   Glyceraldehyde 3-phosphate + Sedoheptulose 7-phosphate ⇌ D-Erythrose 4-phosphate + D-Fructose 6-phosphate  (cytosol)
   Genes: 903929.3.2208_41.peg
   KEGG R01827; MetaNetX MNXR104715

4. Transketolase, EC 2.2.1.1
   D-Erythrose 4-phosphate + D-xylulose 5-phosphate(2-) ⇌ D-Fructose 6-phosphate + Glyceraldehyde 3-phosphate  (cytosol)
   Genes: 903929.3.1926_43.peg or 903929.3.1927_44.peg or 903929.3.3675_42.peg
   KEGG R01830; MetaNetX MNXR104869

5. 2-dehydro-3-deoxy-D-gluconate-6-phosphate, EC 4.1.2.14
   2-Dehydro-3-deoxy-D-gluconate 6-phosphate ⇌ Glyceraldehyde 3-phosphate + Pyruvate  (cytosol)
   Genes: 903929.3.1320_1.peg
   MetaNetX MNXR55318

6. Transketolase, EC 2.2.1.1
   alpha-D-Ribose 5-phosphate + D-xylulose 5-phosphate(2-) ⇌ Glyceraldehyde 3-phosphate + Sedoheptulose 7-phosphate  (cytosol)
   Genes: 903929.3.1926_43.peg or 903929.3.1927_44.peg or 903929.3.3675_42.peg
   MetaNetX MNXR104868

7. Glucose dehydrogenase (ubiquinone-8 as acceptor), periplasmatic
   D-glucose [periplasm] + H2O [periplasm] + Ubiquinone-8 [cytosol] → D-gluconate [periplasm] + H+ [periplasm] + Ubiquinol-8 [cytosol]

8. gluconokinase, EC 2.7.1.12
   ATP + D-gluconate → 6-Phospho-D-gluconate + ADP + H+  (cytosol)
   Genes: ACIN5087_RS11515
   Rhea 19436; KEGG R01737; MetaNetX MNXR100390

9. 6-phosphogluconate dehydratase, EC 4.2.1.12
   6-Phospho-D-gluconate → 2-Dehydro-3-deoxy-D-gluconate 6-phosphate + H2O  (cytosol)
   Genes: 903929.3.1319_2.peg
   MetaNetX MNXR1874

10. beta-D-Glucose:quinone 1-oxoreductase (menaquinone)
   beta D-glucose + Menaquinone 8 ⇌ Gluconolactone + Menaquinol 8  (cytosol)
   Genes: 903929.3.981_17.peg

11. beta-D-Glucose:quinone 1-oxoreductase (ubiquinone), irreversible
   beta D-glucose + Ubiquinone-8 → Gluconolactone + Ubiquinol-8  (cytosol)
   Genes: 903929.3.981_17.peg

12. Phosphopentomutase, EC 5.4.2.-, 5.4.2.2, 5.4.2.7
   alpha-D-Ribose 1-phosphate ⇌ alpha-D-Ribose 5-phosphate  (cytosol)
   MetaNetX MNXR103115

13. Phosphoribosylpyrophosphate Synthetase, EC 2.7.6.1
   ATP + alpha-D-Ribose 5-phosphate ⇌ AMP + H+ + 5-Phospho-alpha-D-ribose 1-diphosphate  (cytosol)
   Genes: ACIN5087_RS09230 or ACIN5087_RS07430
   MetaNetX MNXR103215

14. Ribose-5-Phosphate Isomerase, EC 5.3.1.6
   alpha-D-Ribose 5-phosphate ⇌ D-ribulose 5-phosphate(2-)  (cytosol)
   Genes: 903929.3.2150_39.peg
   MetaNetX MNXR104084

15. Ribulose 5-Phosphate 3-Epimerase, EC 5.1.3.1
   D-ribulose 5-phosphate(2-) ⇌ D-xylulose 5-phosphate(2-)  (cytosol)
   Genes: ACIN5087_RS10315
   KEGG R01529; MetaNetX MNXR104083

16. Ribokinase, EC 2.7.1.15
   ATP + D-ribose → ADP + H+ + alpha-D-Ribose 5-phosphate  (cytosol)
   Genes: ACIN5087_RS15480
   MetaNetX MNXR103431

Genes: ACIN5087_RS15480, 903929.3.1320_1.peg, 903929.3.1319_2.peg, ACIN5087_RS23065, ACIN5087_RS11515, 903929.3.981_17.peg, ACIN5087_RS09230, ACIN5087_RS07430, ACIN5087_RS10315, 903929.3.2150_39.peg, 903929.3.2208_41.peg, 903929.3.1926_43.peg, 903929.3.1927_44.peg, 903929.3.3675_42.peg

Subsystem: Pentose phosphate pathway